One subsystem of Bacteroides sp. 20_3 (Tharos-ux/miscoto_tp), a genome-scale metabolic model of Parabacteroides sp. 20_3: 68 reactions and 36 genes.

reaction | equation | compartment | EC | gene rule | PMID
2,3-Cyclic UMP 3-nucleotidohydrolase | H2O + 2',3'-cyclic UMP(1-) → H+ + 3'-UMP(2-) | cytosol | 3.1.4.16 | 0000000.0.peg.1731 or 0000000.0.peg.2259 | -
2,3-Cyclic CMP 3-nucleotidohydrolase | H2O + 2,3-Cyclic CMP → H+ + 3-cmp | cytosol | 3.1.4.16 | 0000000.0.peg.1731 or 0000000.0.peg.2259 | -
2,3-Cyclic AMP 3-nucleotidohydrolase | H2O + 2,3-Cyclic AMP → H+ + 3'-AMP(2-) | cytosol | 3.1.4.16 | 0000000.0.peg.1731 or 0000000.0.peg.2259 | -
2,3-Cyclic GMP 3-nucleotidohydrolase | H2O + 2,3-Cyclic GMP → H+ + 3-GMP | cytosol | 3.1.4.16 | 0000000.0.peg.1731 or 0000000.0.peg.2259 | -
adenylate kinase | ATP + AMP ⇌ 2 ADP | cytosol | 2.7.4.3 | 469591.4.peg.1843 | -
adentylate kinase (GTP) | AMP + GTP ⇌ ADP + GDP | cytosol | 2.7.4.3 | 469591.4.peg.1843 | -
adenylyl-selenate kinase | ATP + Adenylylselenate → H+ + ADP + 3'-Phosphoadenylylselenate | cytosol | 2.7.1.25 | 469591.4.peg.2999 | -
adenylosuccinate synthase | GTP + L-aspartate(1-) + IMP → 2 H+ + phosphate + GDP + N6-(1,2-Dicarboxyethyl)-AMP | cytosol | 6.3.4.4 | 469591.4.peg.875 | -
AMP nucleosidase | H2O + AMP → Adenine + alpha-D-Ribose 5-phosphate | cytosol | 3.2.2.4 | 0000000.0.peg.2643 | -
adenine deaminase | H+ + H2O + Adenine → Hypoxanthine + Ammonium | cytosol | 3.5.4.2 | 0000000.0.peg.4210 | -
purine-nucleoside phosphorylase (Adenosine) | phosphate + Adenosine ⇌ Adenine + alpha-D-Ribose 1-phosphate | cytosol | 3.4.2.1 | 0000000.0.peg.2671 or 0000000.0.peg.3992 | -
purine-nucleoside phosphorylase (Xanthosine) | phosphate + xanthosine ⇌ Xanthine + alpha-D-Ribose 1-phosphate | cytosol | 3.4.2.1 | 0000000.0.peg.2671 or 0000000.0.peg.3992 | -
3',5'-bisphosphate nucleotidase | H2O + adenosine 3',5'-bismonophosphate(4-) → phosphate + AMP | cytosol | 3.1.3.7 | 0000000.0.peg.3001 | -
ATPcytidine 5-phosphotransferase | ATP + Cytidine → H+ + ADP + CMP | cytosol | 2.7.1.213, 2.7.1.48 | 0000000.0.peg.143 or 0000000.0.peg.2981 | -
cytidine kinase (GTP) | GTP + Cytidine → H+ + GDP + CMP | cytosol | 2.7.1.48 | 0000000.0.peg.143 or 0000000.0.peg.2981 | -
cytidylate kinase (CMP) | ATP + CMP ⇌ ADP + CDP | cytosol | 2.7.4.14, 2.7.4.25 | 0000000.0.peg.1685 or 0000000.0.peg.834 | -
adenylate kinase (CTP) | AMP + CTP ⇌ ADP + CDP | cytosol | - | 469591.4.peg.1843 | -
nucleoside-diphosphate kinase (ATP:CDP) | ATP + CDP ⇌ ADP + CTP | cytosol | 3.6.1.6 | 0000000.0.peg.2099 | -
dCTP deaminase | H+ + H2O + CTP → Ammonium + UTP | cytosol | 3.5.4.13 | 0000000.0.peg.4685 | -
CTP synthase (NH3) | ATP + Ammonium + UTP → 2 H+ + phosphate + ADP + CTP | cytosol | 6.3.4.2 | 0000000.0.peg.3595 | -
ribonucleoside-triphosphate reductase (CTP) | CTP + Reduced thioredoxin → H2O + dCTP + Oxidized thioredoxin | cytosol | 1.17.4.2 | 0000000.0.peg.433 | -
adenylate kinase (dCTP) | AMP + dCTP ⇌ ADP + dCDP | cytosol | - | 469591.4.peg.1843 | -
cytidylate kinase (dCMP) | ATP + dCMP ⇌ ADP + dCDP | cytosol | 2.7.4.14 | 0000000.0.peg.1685 or 0000000.0.peg.834 | -
nucleoside-diphosphate kinase (ATP:dCDP) | ATP + dCDP ⇌ ADP + dCTP | cytosol | 2.7.4.6 | 0000000.0.peg.2099 | -
dCTP deaminase | H+ + H2O + dCTP → Ammonium + dUTP | cytosol | 3.5.4.13 | 0000000.0.peg.4685 | -
adenylate kinase (dUTP) | AMP + dUTP ⇌ ADP + dUDP | cytosol | - | 469591.4.peg.1843 | -
Nucleoside-diphosphate kinase (ATP:dUDP) | ATP + dUDP ⇌ ADP + dUTP | cytosol | 2.7.4.6 | 0000000.0.peg.2099 | -
ATP:dUMP phosphotransferase | ATP + dUMP ⇌ ADP + dUDP | cytosol | 3.2.1.18 | 0000000.0.peg.247 | -
UTPcytidine 5-phosphotransferase | UTP + Cytidine → H+ + CMP + UDP | cytosol | 2.7.1.48 | 0000000.0.peg.143 or 0000000.0.peg.2981 | -
nucleoside-diphosphate kinase (ATP:UDP) | ATP + UDP ⇌ ADP + UTP | cytosol | 3.6.1.6 | 469591.4.peg.2099 | -
ribonucleoside-triphosphate reductase (UTP) | Reduced thioredoxin + UTP → H2O + dUTP + Oxidized thioredoxin | cytosol | 1.17.4.2 | 0000000.0.peg.433 | -
Uridine triphosphate:AMP phosphotransferase | AMP + UTP ⇌ ADP + UDP | cytosol | 2.7.4.10 | 469591.4.peg.1843 | -
deoxyguanylate kinase (dGMP:ATP) | ATP + dGMP ⇌ ADP + dGDP | cytosol | 1.14.99.25 | 0000000.0.peg.1075 | -
adenylate kinase (dGTP) | AMP + dGTP ⇌ ADP + dGDP | cytosol | - | 469591.4.peg.1843 | -
Nucleoside-diphosphate kinase (ATP:dGDP) | ATP + dGDP ⇌ ADP + dGTP | cytosol | 2.7.4.6 | 0000000.0.peg.2099 | -
Nucleoside triphosphate tripolyhydrolase | H2O + dGTP → triphosphate(5-) + Deoxyguanosine | cytosol | 3.1.5.1 | 0000000.0.peg.254 | -
adenylate kinase (Inorganic triphosphate) | AMP + triphosphate(5-) ⇌ Diphosphate + ADP | cytosol | 2.7.4.3 | 0000000.0.peg.1843 | -
deoxyuridine kinase (ATP:Deoxyuridine) | ATP + Deoxyuridine → H+ + ADP + dUMP | cytosol | 2.7.1.21 | 0000000.0.peg.3086 | -
thymidylate synthase | dUMP + 5,10-Methylenetetrahydrofolate → 7,8-Dihydrofolate + dTMP | cytosol | 2.1.1.45 | 0000000.0.peg.2400 or 0000000.0.peg.844 | -
dTMP kinase | ATP + dTMP → ADP + dTDP | cytosol | 1.4.3.3 | - | -
adenylate kinase (dTTP) | AMP + dTTP ⇌ ADP + dTDP | cytosol | - | 469591.4.peg.1843 | -
nucleoside-diphosphate kinase (ATP:dTDP) | ATP + dTDP ⇌ ADP + dTTP | cytosol | 3.6.1.6 | 0000000.0.peg.2099 | -
deoxyuridine phosphorylase | phosphate + Deoxyuridine ⇌ uracil + 2-Deoxy-D-ribose 1-phosphate | cytosol | 2.4.2.1, 2.4.2.2, 2.4.2.3 | 0000000.0.peg.2671 or 0000000.0.peg.3992 | -
IMP dehydrogenase | H2O + NAD+ + IMP → H+ + NADH + Xanthosine 5'-phosphate | cytosol | 1.1.1.205 | 469591.4.peg.1457 or 469591.4.peg.4507 | -
GMP synthase | H2O + ATP + L-glutamine + Xanthosine 5'-phosphate → 2 H+ + L-glutamate(1-) + Diphosphate + AMP + GMP | cytosol | 6.3.5.2 | 469591.4.peg.1764 or 469591.4.peg.1765 or 469591.4.peg.2212 | -
guanylate kinase (GMP:ATP) | ATP + GMP ⇌ ADP + GDP | cytosol | 2.7.4.8 | 0000000.0.peg.1075 | -
guanylate kinase (GMPdATP) | dATP + GMP ⇌ GDP + dADP | cytosol | 2.7.4.8 | 0000000.0.peg.1075 | -
adenylate kinase (dATP) | AMP + dATP ⇌ ADP + dADP | cytosol | - | 469591.4.peg.1843 | -
Nucleoside-diphosphate kinase (ATP:dADP) | ATP + dADP ⇌ ADP + dATP | cytosol | 2.7.4.6 | 0000000.0.peg.2099 | -
ATP:AMP phosphotransferase Purine metabolism EC:2.7.4.11 | ATP + dAMP(2-) ⇌ ADP + dADP | cytosol | 2.7.4.11 | 0000000.0.peg.1843 | -
5'-nucleotidase (GMP) | H2O + GMP → phosphate + Guanosine | cytosol | 3.1.3.5 | 0000000.0.peg.1731 or 0000000.0.peg.2259 | -
Guanosine ribohydrolase | H2O + Guanosine → D-ribose + Guanine | cytosol | 3.2.2.1 | 0000000.0.peg.1642 | -
5'-nucleotidase (XMP) | H2O + Xanthosine 5'-phosphate → phosphate + xanthosine | cytosol | 3.1.3.5 | 0000000.0.peg.1731 or 0000000.0.peg.2259 | -
Xanthosine hydrolase | H2O + xanthosine → D-ribose + Xanthine | cytosol | 3.2.2.8 | 0000000.0.peg.1642 | -
Inosine hydrolase | H2O + Inosine → Hypoxanthine + D-ribose | cytosol | 3.2.2.8 | 0000000.0.peg.1642 | -
nucleoside-diphosphate kinase (ATP:GDP) | ATP + GDP ⇌ GTP + ADP | cytosol | 3.4.13.3 | 0000000.0.peg.2099 | -
5'-nucleotidase (dAMP) | H2O + dAMP(2-) → phosphate + 2-deoxyadenosine | cytosol | 3.1.3.5 | 0000000.0.peg.1731 or 0000000.0.peg.2259 | -
5'-nucleotidase (AMP) | H2O + AMP → phosphate + Adenosine | cytosol | 3.1.3.5 | 0000000.0.peg.1731 or 0000000.0.peg.2259 | -
5'-nucleotidase (dGMP) | H2O + dGMP → phosphate + Deoxyguanosine | cytosol | 3.1.3.5 | 0000000.0.peg.1731 or 0000000.0.peg.2259 | -
guanosine-3,5-bis(diphosphate) 3-diphosphatase | H2O + Guanosine 3,5-bis(diphosphate) → Diphosphate + GDP | cytosol | 3.1.7.2 | 0000000.0.peg.3342 | -
ribonucleoside-triphosphate reductase (ATP) | ATP + Reduced thioredoxin → H2O + dATP + Oxidized thioredoxin | cytosol | 1.17.4.2 | 0000000.0.peg.433 | -
ribonucleoside-triphosphate reductase (GTP) | GTP + Reduced thioredoxin → H2O + dGTP + Oxidized thioredoxin | cytosol | 1.17.4.2 | 0000000.0.peg.433 | -
sulfate adenylyltransferase | H+ + ATP + sulfate → Diphosphate + 5'-adenylyl sulfate(2-) | cytosol | 2.7.7.4 | 0000000.0.peg.2996 and 0000000.0.peg.2997 | -
adenylyl-sulfate kinase | ATP + 5'-adenylyl sulfate(2-) → H+ + ADP + (2R,3S,4R,5R)-5-(6-amino-9H-purin-9-yl)-4-hydroxy-2-({[(sulfonatooxy)phosphinato]oxy}methyl)oxolan-3-yl phosphate | cytosol | 2.7.1.25 | 469591.4.peg.2999 | -
thymidine kinase (ATP:thymidine) | ATP + Thymidine → H+ + ADP + dTMP | cytosol | 2.7.1.145, 2.7.1.21 | 0000000.0.peg.3086 | -
UMP kinase | ATP + UMP ⇌ ADP + UDP | cytosol | 2.7.4.14, 2.7.4.22, 2.7.4.4 | 469591.4.peg.247 | -
ITPcytidine 5-phosphotransferase | Cytidine + ITP(3-) → H+ + CMP + IDP(3-) | cytosol | 2.7.4.14 | 0000000.0.peg.1685 or 0000000.0.peg.834 | -
nucleoside-diphosphate kinase (ATP:IDP) | ATP + IDP(3-) ⇌ ADP + ITP(3-) | cytosol | 2.7.4.6 | 0000000.0.peg.2099 | -

Subsystem: Nucleotide interconversion